Model Exported from COBRA Toolbox (emilpaulitz/PCM): MetaCyc:assimilatory sulfate reduction IV
Organism: an organism or community that the file does not name
7 reactions and 7 genes.

- Adenosine 5-triphosphate + H+, proton + Sulfate + 5.67206 prot_G00720 → Diphosphate, Pyrophosphate + Adenosine 5-phosphosulfate in the chloroplast. ATP sulfurylase (EC 2.7.7.4), encoded by ATBla_1_3G32120.
- Adenosine 5-triphosphate + 3 H+, proton + Adenosine 5-phosphosulfate + 0.165483 prot_Q43295 → Adenosine 5-diphosphate + 3'-Phosphoadenylyl sulfate in the chloroplast. ATP:adenylylsulfate 3'-phosphotransferase (EC 2.7.1.25), encoded by At2g14750. Imported from aragem model, gpr from Uniprot
- Adenosine 5-triphosphate + 3 H+, proton + Adenosine 5-phosphosulfate + 0.17765 prot_O49196 → Adenosine 5-diphosphate + 3'-Phosphoadenylyl sulfate in the chloroplast. ATP:adenylylsulfate 3'-phosphotransferase (EC 2.7.1.25), encoded by At4g39940. Imported from aragem model, gpr from Uniprot
- Adenosine 5-triphosphate + 3 H+, proton + Adenosine 5-phosphosulfate + 0.18925 prot_Q84JF0 → Adenosine 5-diphosphate + 3'-Phosphoadenylyl sulfate in the chloroplast. ATP:adenylylsulfate 3'-phosphotransferase (EC 2.7.1.25), encoded by At5g67520. Imported from aragem model, gpr from Uniprot
- Adenosine 5-triphosphate + H+, proton + Sulfate + 5.7425 prot_G01011 → Diphosphate, Pyrophosphate + Adenosine 5-phosphosulfate in the chloroplast. ATP sulfurylase (EC 2.7.7.4), encoded by ATBla_1_4G21530.
- Adenosine 5-triphosphate + H+, proton + Sulfate + 5.76619 prot_G01554 → Diphosphate, Pyrophosphate + Adenosine 5-phosphosulfate in the chloroplast. ATP sulfurylase (EC 2.7.7.4), encoded by ATBla_1_5G42940.
- 7 H+, proton + Sulfite + 6 Reduced ferredoxin + 1.84182 prot_G01329 → 3 H2O, water + 6 Oxidized ferredoxin + Hydrosulfide in the chloroplast. SO3 reductase (EC 1.8.7.1), encoded by ATBla_1_5G13440.

Genes: ATBla_1_3G32120, ATBla_1_4G21530, ATBla_1_5G42940, At2g14750, At4g39940, At5g67520, ATBla_1_5G13440